A KEGG organism pathway
Organism: Chaetura pelagica (chimney swift) (Eukaryotes > Animals > Birds > other Neoaves) (part 11 of 12)
Projected from a reference pathway through KEGG orthologs, so not all of it need apply to this organism.

Further reactions:
Cob(I)alamin <=> Cobamide coenzyme. ATP + Cob(I)alamin <=> Triphosphate + Cobamide coenzyme (R01492, EC 2.5.1.17). Catalysed by cob(I)alamin adenosyltransferase: MMAB.
Deoxycytidine <=> dCMP. dCMP + H2O <=> Deoxycytidine + Orthophosphate (R01664, EC 3.1.3.5, 3.1.3.89). Catalysed by 5'-nucleotidase: NT5C2, NT5C1A, 104391975, 104392954, NT5C, NT5M, 104394313; 5'-deoxynucleotidase: HDDC2; 5'-nucleotidase: NT5E.
Deoxycytidine <=> dCMP. ATP + Deoxycytidine <=> ADP + dCMP (R01666, EC 2.7.1.74). Catalysed by deoxycitidine/deoxyadenosine/deoxyguanosine kinase: 104386908, DCK.
Butanoic acid <=> Butanoyl-CoA. ATP + Butanoic acid + CoA <=> AMP + Diphosphate + Butanoyl-CoA (R01176, EC 6.2.1.2). Catalysed by medium-chain acyl-CoA synthetase: 104393717, 104393719, 104393720.
(R)-S-Lactoylglutathione <=> (R)-Lactate. (R)-S-Lactoylglutathione + H2O <=> Glutathione + (R)-Lactate (R01736, EC 3.1.2.6). Catalysed by hydroxyacylglutathione hydrolase: 104394011.
D-Sorbitol <=> alpha-D-Glucose. D-Sorbitol + NADP+ <=> alpha-D-Glucose + NADPH + H+ (R01787, EC 1.1.1.21). Catalysed by aldehyde reductase: 104393434, 104393435, 104393494, 104393495, 104393497, 104393498.
Sedoheptulose <=> Sedoheptulose 7-phosphate. ATP + Sedoheptulose <=> ADP + Sedoheptulose 7-phosphate (R01844, EC 2.7.1.14). Catalysed by sedoheptulokinase: SHPK (104384819).
D-Glucosamine <=> D-Glucosamine 6-phosphate. ATP + D-Glucosamine <=> ADP + D-Glucosamine 6-phosphate (R01961, EC 2.7.1.1). Catalysed by hexokinase: HKDC1, HK1, HK2, HK3.
Imidazole-4-acetaldehyde <=> Imidazole-4-acetate. Imidazole-4-acetaldehyde + NAD+ + H2O <=> Imidazole-4-acetate + NADH + H+ (R04065, EC 1.2.1.3). Catalysed by aldehyde dehydrogenase (NAD+): ALDH2, 104398916, 104398975; aldehyde dehydrogenase family 9 member A1: ALDH9A1; aldehyde dehydrogenase family 7 member A1: ALDH7A1.
Histamine <=> N-Methylhistamine. S-Adenosyl-L-methionine + Histamine <=> S-Adenosyl-L-homocysteine + N-Methylhistamine (R02155, EC 2.1.1.8). Catalysed by histamine N-methyltransferase: HNMT (104391140).
N-Methylhistamine <=> Methylimidazole acetaldehyde. N-Methylhistamine + H2O + Oxygen <=> Methylimidazole acetaldehyde + Ammonia + Hydrogen peroxide (R04674, EC 1.4.3.4). Catalysed by monoamine oxidase: 104388899, 104389129.
Methylimidazole acetaldehyde <=> Methylimidazoleacetic acid. Methylimidazole acetaldehyde + NAD+ + H2O <=> Methylimidazoleacetic acid + NADH + H+ (R04996, EC 1.2.1.5). Catalysed by aldehyde dehydrogenase (NAD(P)+): ALDH3B1, 104391518.
5alpha-Pregnane-3,20-dione <=> Progesterone. 5alpha-Pregnane-3,20-dione + NADP+ <=> Progesterone + NADPH + H+ (R02208, EC 1.3.1.22). Catalysed by 3-oxo-5-alpha-steroid 4-dehydrogenase 1: SRD5A1; 3-oxo-5-alpha-steroid 4-dehydrogenase 2: SRD5A2; 3-oxo-5-alpha-steroid 4-dehydrogenase 3 / polyprenol reductase: SRD5A3.
Prostaglandin H2 <=> Prostaglandin G2. Prostaglandin H2 + Acceptor + H2O <=> Prostaglandin G2 + Reduced acceptor (R00073, EC 1.14.99.1). Catalysed by prostaglandin-endoperoxide synthase 1: PTGS1 (104389876); prostaglandin-endoperoxide synthase 2: PTGS2 (104388922).
Prostaglandin G2 <=> Arachidonate. Arachidonate + 2 Oxygen <=> Prostaglandin G2 (R01590, EC 1.14.99.1). Catalysed by prostaglandin-endoperoxide synthase 1: PTGS1; prostaglandin-endoperoxide synthase 2: PTGS2.
Arachidonate <=> Phosphatidylcholine. Phosphatidylcholine + H2O <=> 1-Acyl-sn-glycero-3-phosphocholine + Arachidonate (R01317, EC 3.1.1.4). Catalysed by secretory phospholipase A2: 104387071, 104387073, 104387108, PLA2G12B, 104389295, PLA2G10, PLA2G12A, PLA2G1B; cytosolic phospholipase A2: PLA2G4A, 104390438, 104390440, 104390477, 104390480, 104390481, 104390482, 104390483, 104390485, PLA2G4F; calcium-independent phospholipase A2: PLA2G6.
Arachidonate <=> 14,15-EET. Arachidonate + Oxygen + NADPH + H+ <=> 14,15-EET + NADP+ + H2O (R07048, EC 1.14.14.1). Catalysed by cytochrome P450 family 2 subfamily C: 104391477, 104398212; cytochrome P450 family 2 subfamily J: 104385164, 104385194.
14,15-EET <=> 14,15-DHET. 14,15-EET + H2O <=> 14,15-DHET (R07108, EC 3.3.2.10). Catalysed by soluble epoxide hydrolase / lipid-phosphate phosphatase: EPHX2.
Arachidonate <=> 11,12-EET. Arachidonate + Oxygen + NADPH + H+ <=> 11,12-EET + NADP+ + H2O (R07050, EC 1.14.14.1). Catalysed by cytochrome P450 family 2 subfamily C: 104391477, 104398212; cytochrome P450 family 2 subfamily J: 104385164, 104385194.
11,12-EET <=> 11,12-DHET. 11,12-EET + H2O <=> 11,12-DHET (R07109, EC 3.3.2.10). Catalysed by soluble epoxide hydrolase / lipid-phosphate phosphatase: EPHX2.
Arachidonate <=> 8,9-EET. Arachidonate + Oxygen + NADPH + H+ <=> 8,9-EET + NADP+ + H2O (R07051, EC 1.14.14.1). Catalysed by cytochrome P450 family 2 subfamily C: 104391477, 104398212; cytochrome P450 family 2 subfamily J: 104385164, 104385194.
8,9-EET <=> 8,9-DHET. 8,9-EET + H2O <=> 8,9-DHET (R07110, EC 3.3.2.10). Catalysed by soluble epoxide hydrolase / lipid-phosphate phosphatase: EPHX2.
Arachidonate <=> 5,6-EET. Arachidonate + Oxygen + NADPH + H+ <=> 5,6-EET + NADP+ + H2O (R07052, EC 1.14.14.1). Catalysed by cytochrome P450 family 2 subfamily C: 104391477, 104398212; cytochrome P450 family 2 subfamily J: 104385164, 104385194.
5,6-EET <=> 5,6-DHET. 5,6-EET + H2O <=> 5,6-DHET (R07111, EC 3.3.2.10). Catalysed by soluble epoxide hydrolase / lipid-phosphate phosphatase: EPHX2.
Prostaglandin D2 <=> Prostaglandin H2. Prostaglandin H2 <=> Prostaglandin D2 (R02266, EC 5.3.99.2). Catalysed by prostaglandin-H2 D-isomerase: 104397867; prostaglandin-H2 D-isomerase / glutathione transferase: HPGDS.
Thromboxane A2 <=> Prostaglandin H2. Prostaglandin H2 <=> Thromboxane A2 (R02268, EC 5.3.99.5). Catalysed by thromboxane-A synthase: TBXAS1 (104396031).
Nicotinamide-beta-riboside <=> Nicotinamide. Nicotinamide-beta-riboside + Orthophosphate <=> Nicotinamide + alpha-D-Ribose 1-phosphate (R02294, EC 2.4.2.1). Catalysed by purine-nucleoside phosphorylase: PNP.
Nicotinamide-beta-riboside <=> Nicotinamide D-ribonucleotide. Nicotinamide D-ribonucleotide + H2O <=> Nicotinamide-beta-riboside + Orthophosphate (R02323, EC 3.1.3.5). Catalysed by 5'-nucleotidase: NT5C2, NT5C1A, 104391975, 104392954, NT5C, NT5M, 104394313; 5'-nucleotidase: NT5E.
Nicotinamide D-ribonucleotide <=> NAD+. NAD+ + H2O <=> AMP + Nicotinamide D-ribonucleotide (R00103, EC 3.6.1.22, 3.6.1.9). Catalysed by ectonucleotide pyrophosphatase/phosphodiesterase family member 1/3: ENPP3, ENPP1; NAD+ diphosphatase: NUDT13.
Nicotinamide D-ribonucleotide <=> NAD+. ATP + Nicotinamide D-ribonucleotide <=> Diphosphate + NAD+ (R00137, EC 2.7.7.1, 2.7.7.18). Catalysed by nicotinamide mononucleotide adenylyltransferase: NMNAT2, NMNAT3, NMNAT1.
Nicotinamide D-ribonucleotide <=> Nicotinamide. Nicotinamide D-ribonucleotide + Diphosphate <=> Nicotinamide + 5-Phospho-alpha-D-ribose 1-diphosphate (R01271, EC 2.4.2.12). Catalysed by nicotinamide phosphoribosyltransferase: NAMPT (104394280).
Nicotinamide-beta-riboside <=> Nicotinamide D-ribonucleotide. ATP + Nicotinamide-beta-riboside <=> ADP + Nicotinamide D-ribonucleotide (R02324, EC 2.7.1.22). Catalysed by nicotinamide/nicotinate riboside kinase: 104386024, NMRK1, NMRK2.
Bilirubin <=> Bilirubin beta-diglucuronide. 2 UDP-glucuronate + Bilirubin <=> 2 UDP + Bilirubin beta-diglucuronide (R02389, EC 2.4.1.17). Catalysed by glucuronosyltransferase: 104396085, 104396100, 104396106, 104396140, 104398804.
Bilirubin <=> Biliverdin. Bilirubin + NAD+ <=> Biliverdin + NADH + H+ (R02391, EC 1.3.1.24). Catalysed by biliverdin reductase: BLVRA (104392164).
Bilirubin <=> Biliverdin. Bilirubin + NADP+ <=> Biliverdin + NADPH + H+ (R02393, EC 1.3.1.24). Catalysed by biliverdin reductase: BLVRA.
Deoxycytidine <=> Deoxyuridine. Deoxycytidine + H2O <=> Deoxyuridine + Ammonia (R02485, EC 3.5.4.5). Catalysed by cytidine deaminase: CDA.
Deoxyuridine <=> dUMP. ATP + Deoxyuridine <=> ADP + dUMP (R02099, EC 2.7.1.21). Catalysed by thymidine kinase: TK2, 104398515, 104398556.
Deoxyuridine <=> dUMP. dUMP + H2O <=> Deoxyuridine + Orthophosphate (R02102, EC 3.1.3.5, 3.1.3.89). Catalysed by 5'-nucleotidase: NT5C2, NT5C1A, 104391975, 104392954, NT5C, NT5M, 104394313; 5'-deoxynucleotidase: HDDC2; 5'-nucleotidase: NT5E.
Deoxyuridine <=> Uracil. Deoxyuridine + Orthophosphate <=> Uracil + 2-Deoxy-D-ribose 1-phosphate (R02484, EC 2.4.2.3, 2.4.2.1). Catalysed by uridine phosphorylase: UPP2, UPP1; purine-nucleoside phosphorylase: PNP.
(R)-Lactaldehyde <=> Methylglyoxal. (R)-Lactaldehyde + NAD+ <=> Methylglyoxal + NADH + H+ (R02527, EC 1.1.1.79). Catalysed by glyoxylate/hydroxypyruvate reductase: GRHPR.
(R)-S-Lactoylglutathione <=> Methylglyoxal. (R)-S-Lactoylglutathione <=> Glutathione + Methylglyoxal (R02530, EC 4.4.1.5). Catalysed by lactoylglutathione lyase: GLO1 (104396179).
Prostaglandin F2alpha <=> Prostaglandin E2. Prostaglandin F2alpha + NADP+ <=> Prostaglandin E2 + NADPH + H+ (R02581, EC 1.1.1.184, 1.1.1.189). Catalysed by carbonyl reductase 1: 104391178.
Prostaglandin E2 <=> Prostaglandin H2. Prostaglandin H2 <=> Prostaglandin E2 (R02265, EC 5.3.99.3). Catalysed by microsomal prostaglandin-E synthase 2: PTGES2 (104391321); microsomal prostaglandin-E synthase 1: PTGES (104389843); cytosolic prostaglandin-E synthase: PTGES3 (104397688).
N-Trimethyl-2-aminoethylphosphonate <=> CMP-N-trimethyl-2-aminoethylphosphonate. CTP + N-Trimethyl-2-aminoethylphosphonate <=> Diphosphate + CMP-N-trimethyl-2-aminoethylphosphonate (R02590, EC 2.7.7.15). Catalysed by choline-phosphate cytidylyltransferase: PCYT1B, PCYT1A.
CMP-N-trimethyl-2-aminoethylphosphonate <=> Diacylglyceryl-N-trimethyl-2-aminoethylphosphonate. CMP-N-trimethyl-2-aminoethylphosphonate + 1,2-Diacyl-sn-glycerol <=> CMP + Diacylglyceryl-N-trimethyl-2-aminoethylphosphonate (R04922, EC 2.7.8.2). Catalysed by diacylglycerol cholinephosphotransferase: CHPT1; choline/ethanolamine phosphotransferase: CEPT1.
beta-D-Fructose 2,6-bisphosphate <=> beta-D-Fructose 6-phosphate. beta-D-Fructose 2,6-bisphosphate + H2O <=> beta-D-Fructose 6-phosphate + Orthophosphate (R02731, EC 3.1.3.46). Catalysed by 6-phosphofructo-2-kinase / fructose-2,6-biphosphatase 3: PFKFB3 (104394366); fructose-2,6-bisphosphatase: TIGAR (104397231).
beta-D-Fructose 6-phosphate <=> alpha-D-Glucose 6-phosphate. alpha-D-Glucose 6-phosphate <=> beta-D-Fructose 6-phosphate (R02740, EC 5.3.1.9). Catalysed by glucose-6-phosphate isomerase: GPI.
2-Deoxy-D-ribose 1-phosphate <=> 2-Deoxy-D-ribose 5-phosphate (R02749, EC 5.4.2.7). Catalysed by phosphoglucomutase / phosphopentomutase: PGM2.
2-Deoxy-D-ribose 5-phosphate <=> D-Glyceraldehyde 3-phosphate. 2-Deoxy-D-ribose 5-phosphate <=> D-Glyceraldehyde 3-phosphate + Acetaldehyde (R01066, EC 4.1.2.4). Catalysed by deoxyribose-phosphate aldolase: DERA (104393499).
2-Deoxy-D-ribose 5-phosphate <=> Deoxyribose. 2-Deoxy-D-ribose 5-phosphate + ADP <=> Deoxyribose + ATP (R02750, EC 2.7.1.15). Catalysed by ribokinase: RBKS.
3-Oxoacyl-[acyl-carrier protein] <=> (3R)-3-Hydroxyacyl-[acyl-carrier protein]. (3R)-3-Hydroxyacyl-[acyl-carrier protein] + NADP+ <=> 3-Oxoacyl-[acyl-carrier protein] + NADPH + H+ (R02767, EC 1.1.1.-). Catalysed by carbonyl reductase 4 / 3-oxoacyl-[acyl-carrier protein] reductase beta subunit: CBR4.
P1,P4-Bis(5'-xanthosyl) tetraphosphate <=> XTP. P1,P4-Bis(5'-xanthosyl) tetraphosphate + H2O <=> XTP + Xanthosine 5'-phosphate (R02805, EC 3.6.1.17). Catalysed by bis(5'-nucleosidyl)-tetraphosphatase: NUDT2.
XTP <=> Xanthosine 5'-phosphate. XTP + H2O <=> Xanthosine 5'-phosphate + Diphosphate (R02720, EC 3.6.1.66). Catalysed by XTP/dITP diphosphohydrolase: ITPA.
5-Hydroxyindoleacetaldehyde <=> Serotonin. Serotonin + H2O + Oxygen <=> 5-Hydroxyindoleacetaldehyde + Ammonia + Hydrogen peroxide (R02908, EC 1.4.3.4). Catalysed by monoamine oxidase: 104388899, 104389129.
Pantetheine <=> Pantetheine 4'-phosphate. ATP + Pantetheine <=> ADP + Pantetheine 4'-phosphate (R02971, EC 2.7.1.33). Catalysed by type II pantothenate kinase: PANK2, PANK1, PANK3.
Pantetheine <=> Pantothenate. Pantetheine + H2O <=> Pantothenate + Cysteamine (R02973, EC 3.5.1.92). Catalysed by pantetheine hydrolase: VNN1 (104390128).
Leukotriene B4 <=> Leukotriene A4. Leukotriene A4 + H2O <=> Leukotriene B4 (R03057, EC 3.3.2.6). Catalysed by leukotriene-A4 hydrolase: LTA4H (104398032).
Leukotriene A4 <=> 5(S)-HPETE. 5(S)-HPETE <=> Leukotriene A4 + H2O (R03058, EC 1.13.11.34). Catalysed by arachidonate 5-lipoxygenase: ALOX5 (104391514).
5(S)-HPETE <=> Arachidonate. Arachidonate + Oxygen <=> 5(S)-HPETE (R01595, EC 1.13.11.34). Catalysed by arachidonate 5-lipoxygenase: ALOX5.
5(S)-HPETE <=> 5(S)-HETE. 2 Glutathione + 5(S)-HPETE <=> Glutathione disulfide + 5(S)-HETE + H2O (R07034, EC 1.11.1.12). Catalysed by phospholipid-hydroperoxide glutathione peroxidase: GPX4.
Leukotriene C4 <=> Leukotriene A4. Leukotriene A4 + Glutathione <=> Leukotriene C4 (R03059, EC 4.4.1.20). Catalysed by leukotriene-C4 synthase: 104386512, 104386891.
3-Mercaptolactate <=> Mercaptopyruvate. 3-Mercaptolactate + NAD+ <=> Mercaptopyruvate + NADH + H+ (R03104, EC 1.1.1.27). Catalysed by L-lactate dehydrogenase: 104386736.
N-Formyl-L-aspartate <=> L-Aspartate. N-Formyl-L-aspartate + H2O <=> Formate + L-Aspartate (R00526, EC 3.5.1.15). Catalysed by aspartoacylase: ASPA.
4-Trimethylammoniobutanal <=> 4-Trimethylammoniobutanoate. 4-Trimethylammoniobutanal + NAD+ + H2O <=> 4-Trimethylammoniobutanoate + NADH + H+ (R03283, EC 1.2.1.3, 1.2.1.47). Catalysed by aldehyde dehydrogenase (NAD+): ALDH2, 104398916, 104398975; aldehyde dehydrogenase family 9 member A1: ALDH9A1; aldehyde dehydrogenase family 7 member A1: ALDH7A1.
4-Trimethylammoniobutanoate <=> Carnitine. 4-Trimethylammoniobutanoate + 2-Oxoglutarate + Oxygen <=> Carnitine + Succinate + CO2 (R02397, EC 1.14.11.1). Catalysed by gamma-butyrobetaine dioxygenase: BBOX1 (104394626).
Pseudouridine <=> Pseudouridine 5'-phosphate. ATP + Pseudouridine <=> ADP + Pseudouridine 5'-phosphate (R03315, EC 2.7.1.83). Catalysed by pseudouridylate synthase / pseudouridine kinase: 104396043.
D-myo-Inositol 1,3-bisphosphate <=> Inositol 1-phosphate. D-myo-Inositol 1,3-bisphosphate + H2O <=> Inositol 1-phosphate + Orthophosphate (R03330, EC 3.1.3.64). Catalysed by myotubularin: MTM1.
Protein lysine <=> Procollagen 5-hydroxy-L-lysine. Protein lysine + 2-Oxoglutarate + Oxygen <=> Procollagen 5-hydroxy-L-lysine + Succinate + CO2 (R03376, EC 1.14.11.4). Catalysed by procollagen-lysine,2-oxoglutarate 5-dioxygenase 1: PLOD1 (104395432); procollagen-lysine,2-oxoglutarate 5-dioxygenase 2: PLOD2 (104392265).
Procollagen 5-hydroxy-L-lysine <=> 5-(D-Galactosyloxy)-L-lysine-procollagen. UDP-alpha-D-galactose + Procollagen 5-hydroxy-L-lysine <=> UDP + 5-(D-Galactosyloxy)-L-lysine-procollagen (R03380, EC 2.4.1.50). Catalysed by collagen beta-1,O-galactosyltransferase: COLGALT2 (104386109).
L-Hydroxylysine <=> 5-Phosphooxy-L-lysine. GTP + L-Hydroxylysine <=> GDP + 5-Phosphooxy-L-lysine (R03378, EC 2.7.1.81). Catalysed by hydroxylysine kinase: HYKK (104385972).
5-Phosphooxy-L-lysine <=> L-2-Aminoadipate 6-semialdehyde. 5-Phosphooxy-L-lysine + H2O <=> L-2-Aminoadipate 6-semialdehyde + Ammonia + Orthophosphate (R10270, EC 4.2.3.134). Catalysed by 5-phosphonooxy-L-lysine phospho-lyase: PHYKPL (104386616).
1-(1-Alkenyl)-sn-glycero-3-phosphoethanolamine <=> sn-Glycero-3-phosphoethanolamine. 1-(1-Alkenyl)-sn-glycero-3-phosphoethanolamine + H2O <=> Aldehyde + sn-Glycero-3-phosphoethanolamine (R03415, EC 3.3.2.2). Catalysed by alkenylglycerophosphocholine hydrolase: TMEM86A (104389102).
N6,N6,N6-Trimethyl-L-lysine <=> (3S)-3-Hydroxy-N6,N6,N6-trimethyl-L-lysine. N6,N6,N6-Trimethyl-L-lysine + 2-Oxoglutarate + Oxygen <=> (3S)-3-Hydroxy-N6,N6,N6-trimethyl-L-lysine + Succinate + CO2 (R03451, EC 1.14.11.8). Catalysed by trimethyllysine dioxygenase: TMLHE (104393949).
1D-myo-Inositol 3,4,5,6-tetrakisphosphate <=> 1D-myo-Inositol 1,3,4,5,6-pentakisphosphate. ATP + 1D-myo-Inositol 3,4,5,6-tetrakisphosphate <=> ADP + 1D-myo-Inositol 1,3,4,5,6-pentakisphosphate (R03479, EC 2.7.1.134). Catalysed by inositol-1,3,4-trisphosphate 5/6-kinase / inositol-tetrakisphosphate 1-kinase: ITPK1.
2-Hydroxyglutarate <=> 2-Oxoglutarate. 2-Hydroxyglutarate + FAD <=> 2-Oxoglutarate + FADH2 (R03534, EC 1.1.99.2). Catalysed by 2-hydroxyglutarate dehydrogenase: L2HGDH (104394705).
Carbamate <=> Carbamoyl phosphate. ATP + Carbamate <=> ADP + Carbamoyl phosphate (R01395, EC 6.3.5.5). Catalysed by carbamoyl-phosphate synthase / aspartate carbamoyltransferase / dihydroorotase: CAD.
L-Selenocysteine <=> L-Alanine + Hydrogen selenide. L-Selenocysteine + Reduced acceptor <=> Hydrogen selenide + L-Alanine + Acceptor (R03599, EC 4.4.1.16). Catalysed by selenocysteine lyase: SCLY (104385125).
Hydrogen selenide <=> Selenophosphoric acid. ATP + Hydrogen selenide + H2O <=> AMP + Selenophosphoric acid + Orthophosphate (R03595, EC 2.7.9.3). Catalysed by selenide, water dikinase: SEPHS1 (104391913).
Selenophosphoric acid <=> L-Selenocysteinyl-tRNA(Sec). O-Phosphoseryl-tRNA(Sec) + Selenophosphoric acid + H2O <=> L-Selenocysteinyl-tRNA(Sec) + 2 Orthophosphate (R08224, EC 2.9.1.2). Catalysed by O-phospho-L-seryl-tRNASec:L-selenocysteinyl-tRNA synthase: SEPSECS (104397353).
Linoleate <=> Phosphatidylcholine. Phosphatidylcholine + H2O <=> 1-Acyl-sn-glycero-3-phosphocholine + Linoleate (R07064, EC 3.1.1.4). Catalysed by secretory phospholipase A2: 104387071, 104387073, 104387108, PLA2G12B, 104389295, PLA2G10, PLA2G12A, PLA2G1B; cytosolic phospholipase A2: PLA2G4A, 104390438, 104390440, 104390477, 104390480, 104390481, 104390482, 104390483, 104390485, PLA2G4F; calcium-independent phospholipase A2: PLA2G6.
Glutaminyl-tRNA <=> L-Glutamine. ATP + L-Glutamine + tRNA(Gln) <=> AMP + Diphosphate + Glutaminyl-tRNA (R03652, EC 6.1.1.18). Catalysed by glutaminyl-tRNA synthetase: QARS1 (104388196).
L-Dopachrome <=> 5,6-Dihydroxyindole-2-carboxylate (R03673, EC 5.3.3.12). Catalysed by dopachrome tautomerase: DCT (104396494).
5,6-Dihydroxyindole-2-carboxylate <=> 5,6-Indolequinone-2-carboxylic acid. 2 5,6-Dihydroxyindole-2-carboxylate + Oxygen <=> 2 5,6-Indolequinone-2-carboxylic acid + 2 H2O (R08965, EC 1.14.18.-). Catalysed by tyrosinase-related protein 1: TYRP1 (104392513).
5,6-Dihydroxyindole <=> Indole-5,6-quinone. 2 5,6-Dihydroxyindole + Oxygen <=> 2 Indole-5,6-quinone + 2 H2O (R04884, EC 1.14.18.1). Catalysed by tyrosinase: TYR.
Aminoacetone <=> Methylglyoxal. Aminoacetone + H2O + Oxygen <=> Methylglyoxal + Ammonia + Hydrogen peroxide (R02529, EC 1.4.3.21, 1.4.3.4). Catalysed by monoamine oxidase: 104388899, 104389129; primary-amine oxidase: 104385647, 104385690.
Linoleoyl-CoA <=> gamma-Linolenoyl-CoA. Linoleoyl-CoA + 2 Ferrocytochrome b5 + Oxygen + 2 H+ <=> gamma-Linolenoyl-CoA + 2 Ferricytochrome b5 + 2 H2O (R03814, EC 1.14.19.3). Catalysed by acyl-CoA 6-desaturase (Delta-6 desaturase): FADS2 (104397494).
Tryparedoxin <=> Tryparedoxin disulfide. 2'-Deoxyribonucleoside diphosphate + Tryparedoxin disulfide + H2O <=> Ribonucleoside diphosphate + Tryparedoxin (R08363, EC 1.17.4.1). Catalysed by ribonucleoside-diphosphate reductase subunit M1: RRM1; ribonucleoside-diphosphate reductase subunit M2: RRM2, RRM2B.
Protein lysine <=> Protein N6-methyl-L-lysine. Protein lysine + S-Adenosyl-L-methionine <=> Protein N6-methyl-L-lysine + S-Adenosyl-L-homocysteine (R03875, EC 2.1.1.354, 2.1.1.355, 2.1.1.356, 2.1.1.357, 2.1.1.359, 2.1.1.360, 2.1.1.361, 2.1.1.364, 2.1.1.367, 2.1.1.370, 2.1.1.371, 2.1.1.60). Catalysed by [histone H3]-lysine9 N-methyltransferase (ecotropic virus integration site 1 protein): MECOM (104396836); [histone H3]-lysine4 N-trimethyltransferase ASH1L: ASH1L (104387244); [histone H3]-lysine4 N-trimethyltransferase MLL1: KMT2A (104398655); [histone H3]-lysine4 N-trimethyltransferase MLL3: KMT2C (104396186); [histone H3]-lysine4 N-trimethyltransferase MLL5: KMT2E (104394278); [histone H3]-lysine9 N-trimethyltransferase SUV39H: SUV39H2 (104391931); [histone H3]-lysine9 N-trimethyltransferase EHMT: EHMT1 (104385814); [histone H3]-lysine4 N-trimethyltransferase SETD1: SETD1B (104389444); [histone H3]-lysine36 N-trimethyltransferase: SETD2 (104387994); [histone H3]-lysine36 N-dimethyltransferase NSD2: NSD2 (104391025); [histone H3]-lysine4 N-dimethyltransferase / [histone H3]-lysine27 N-dimethyltransferase: NSD3 (104384842); [histone H3]-lysine4/36 N-trimethyltransferase SMYD: SMYD2 (104386225), SMYD1 (104386930), SMYD3 (104394960); [histone H3]-lysine79 N-trimethyltransferase: DOT1L (104392136); [histone H4]-lysine20 N-methyltransferase SETD8: KMT5A (104388755); [histone H3]-lysine27 N-trimethyltransferase EZH2: EZH2 (104392172); [histone H3]-lysine4 N-methyltransferase: SETD7 (104398836); [histone H3]-lysine9 N-trimethyltransferase PRDM2: PRDM2 (104395423); [histone H3]-lysine36 N-dimethyltransferase SETMAR: 104393850; [histone H3]-lysine36 N-dimethyltransferase NSD1: NSD1 (104392668); [histone H3]-lysine27 N-trimethyltransferase EZH1: EZH1 (104385652); [histone H3]-lysine9 N-trimethyltransferase SETDB2: SETDB2 (104390014); calmodulin-lysine N-methyltransferase: CAMKMT (104395253); [histone H4]-lysine20 N-methyltransferase PRDM6: PRDM6 (104391240); [histone H3]-lysine9 N-methyltransferase: PRDM16 (104395576).
Protein N6-methyl-L-lysine <=> Protein N6,N6-dimethyl-L-lysine. S-Adenosyl-L-methionine + Protein N6-methyl-L-lysine <=> S-Adenosyl-L-homocysteine + Protein N6,N6-dimethyl-L-lysine (R04866, EC 2.1.1.354, 2.1.1.355, 2.1.1.356, 2.1.1.357, 2.1.1.359, 2.1.1.360, 2.1.1.362, 2.1.1.370, 2.1.1.371, 2.1.1.60). Catalysed by [histone H3]-lysine4 N-trimethyltransferase ASH1L: ASH1L; [histone H3]-lysine4 N-trimethyltransferase MLL1: KMT2A; [histone H3]-lysine4 N-trimethyltransferase MLL3: KMT2C; [histone H3]-lysine4 N-trimethyltransferase MLL5: KMT2E; [histone H3]-lysine9 N-trimethyltransferase SUV39H: SUV39H2; [histone H3]-lysine9 N-trimethyltransferase EHMT: EHMT1; [histone H3]-lysine4 N-trimethyltransferase SETD1: SETD1B; [histone H3]-lysine36 N-trimethyltransferase: SETD2; [histone H3]-lysine36 N-dimethyltransferase NSD2: NSD2; [histone H3]-lysine4 N-dimethyltransferase / [histone H3]-lysine27 N-dimethyltransferase: NSD3; [histone H3]-lysine4/36 N-trimethyltransferase SMYD: SMYD2, SMYD1, SMYD3; [histone H3]-lysine79 N-trimethyltransferase: DOT1L; [histone H4]-N-methyl-L-lysine20 N-methyltransferase: KMT5B (104387645); [histone H3]-lysine27 N-trimethyltransferase EZH2: EZH2; [histone H3]-lysine9 N-trimethyltransferase PRDM2: PRDM2; [histone H3]-lysine36 N-dimethyltransferase SETMAR: 104393850; [histone H3]-lysine36 N-dimethyltransferase NSD1: NSD1; [histone H3]-lysine27 N-trimethyltransferase EZH1: EZH1; [histone H3]-lysine9 N-trimethyltransferase SETDB2: SETDB2; calmodulin-lysine N-methyltransferase: CAMKMT.
Protein N6,N6-dimethyl-L-lysine <=> Protein N6,N6,N6-trimethyl-L-lysine. S-Adenosyl-L-methionine + Protein N6,N6-dimethyl-L-lysine <=> S-Adenosyl-L-homocysteine + Protein N6,N6,N6-trimethyl-L-lysine (R04867, EC 2.1.1.354, 2.1.1.355, 2.1.1.356, 2.1.1.359, 2.1.1.360, 2.1.1.366, 2.1.1.60). Catalysed by [histone H3]-lysine4 N-trimethyltransferase ASH1L: ASH1L; [histone H3]-lysine4 N-trimethyltransferase MLL1: KMT2A; [histone H3]-lysine4 N-trimethyltransferase MLL3: KMT2C; [histone H3]-lysine4 N-trimethyltransferase MLL5: KMT2E; [histone H3]-lysine9 N-trimethyltransferase SUV39H: SUV39H2; [histone H3]-lysine9 N-trimethyltransferase EHMT: EHMT1; [histone H3]-N6,N6-dimethyl-lysine9 N-methyltransferase: SETDB1 (104390376); [histone H3]-lysine4 N-trimethyltransferase SETD1: SETD1B; [histone H3]-lysine36 N-trimethyltransferase: SETD2; [histone H3]-lysine36 N-dimethyltransferase NSD2: NSD2; [histone H3]-lysine4 N-dimethyltransferase / [histone H3]-lysine27 N-dimethyltransferase: NSD3; [histone H3]-lysine4/36 N-trimethyltransferase SMYD: SMYD2, SMYD1, SMYD3; [histone H3]-lysine79 N-trimethyltransferase: DOT1L; [histone H3]-lysine27 N-trimethyltransferase EZH2: EZH2; [histone H3]-lysine9 N-trimethyltransferase PRDM2: PRDM2; [histone H3]-lysine36 N-dimethyltransferase NSD1: NSD1; [histone H3]-lysine27 N-trimethyltransferase EZH1: EZH1; [histone H3]-lysine9 N-trimethyltransferase SETDB2: SETDB2; calmodulin-lysine N-methyltransferase: CAMKMT.
Glutaminyl-tRNA <=> L-Glutamyl-tRNA(Gln). Glutaminyl-tRNA + L-Glutamate + Orthophosphate + ADP <=> L-Glutamyl-tRNA(Gln) + L-Glutamine + ATP + H2O (R03905, EC 6.3.5.7). Catalysed by aspartyl-tRNA(Asn)/glutamyl-tRNA(Gln) amidotransferase subunit A: QRSL1 (104394294); aspartyl-tRNA(Asn)/glutamyl-tRNA(Gln) amidotransferase subunit B: GATB (104387261); aspartyl-tRNA(Asn)/glutamyl-tRNA(Gln) amidotransferase subunit C: GATC (104395184).
Chondroitin <=> Dermatan (R04104, EC 5.1.3.19). Catalysed by chondroitin-glucuronate 5-epimerase: DSEL (104386946), DSE (104395108).
3-Hydroxyisovaleryl-CoA <=> 3-Methylcrotonyl-CoA. 3-Hydroxyisovaleryl-CoA <=> 3-Methylcrotonyl-CoA + H2O (R04137, EC 4.2.1.17). Catalysed by enoyl-CoA hydratase / 3-hydroxyacyl-CoA dehydrogenase / 3,2-trans-enoyl-CoA isomerase: EHHADH; enoyl-CoA hydratase / long-chain 3-hydroxyacyl-CoA dehydrogenase: HADHA.
2-Acyl-1-alkyl-sn-glycero-3-phosphate <=> 1-Alkyl-2-acylglycerol. 2-Acyl-1-alkyl-sn-glycero-3-phosphate + H2O <=> 1-Alkyl-2-acylglycerol + Orthophosphate (R04162, EC 3.1.3.4). Catalysed by phospholipid phosphatase: PLPP3, PLPP2, PLPP1.
Globoside <=> alpha-D-Galactosyl-(1->4)-beta-D-galactosyl-(1->4)-beta-D-glucosyl-(1<->1)-ceramide. alpha-D-Galactosyl-(1->4)-beta-D-galactosyl-(1->4)-beta-D-glucosyl-(1<->1)-ceramide + N-Acetyl-D-galactosamine <=> Globoside + H2O (R04184, EC 3.2.1.52). Catalysed by hexosaminidase: HEXA, HEXB.
alpha-D-Galactosyl-(1->4)-beta-D-galactosyl-(1->4)-beta-D-glucosyl-(1<->1)-ceramide <=> Lactosylceramide. alpha-D-Galactosyl-(1->4)-beta-D-galactosyl-(1->4)-beta-D-glucosyl-(1<->1)-ceramide + H2O <=> D-Galactose + Lactosylceramide (R03618, EC 3.2.1.22). Catalysed by alpha-galactosidase: GLA.
(2S,3S)-3-Hydroxy-2-methylbutanoyl-CoA <=> 2-Methylacetoacetyl-CoA. (2S,3S)-3-Hydroxy-2-methylbutanoyl-CoA + NAD+ <=> 2-Methylacetoacetyl-CoA + NADH + H+ (R04203, EC 1.1.1.35). Catalysed by 3-hydroxyacyl-CoA dehydrogenase: HADH; enoyl-CoA hydratase / 3-hydroxyacyl-CoA dehydrogenase / 3,2-trans-enoyl-CoA isomerase: EHHADH.
(2S,3S)-3-Hydroxy-2-methylbutanoyl-CoA <=> 2-Methylbut-2-enoyl-CoA. (2S,3S)-3-Hydroxy-2-methylbutanoyl-CoA <=> 2-Methylbut-2-enoyl-CoA + H2O (R04204, EC 4.2.1.17). Catalysed by enoyl-CoA hydratase / 3-hydroxyacyl-CoA dehydrogenase / 3,2-trans-enoyl-CoA isomerase: EHHADH; enoyl-CoA hydratase / long-chain 3-hydroxyacyl-CoA dehydrogenase: HADHA.
2-Methylbut-2-enoyl-CoA <=> (S)-2-Methylbutanoyl-CoA. (S)-2-Methylbutanoyl-CoA + Acceptor <=> 2-Methylbut-2-enoyl-CoA + Reduced acceptor (R03172, EC 1.3.8.1, 1.3.8.5, 1.3.8.7). Catalysed by butyryl-CoA dehydrogenase: ACADS; acyl-CoA dehydrogenase: ACADM; short-chain 2-methylacyl-CoA dehydrogenase: ACADSB.
2-Aminoethylphosphonate <=> CMP-2-aminoethylphosphonate. CTP + 2-Aminoethylphosphonate <=> Diphosphate + CMP-2-aminoethylphosphonate (R04247, EC 2.7.7.14). Catalysed by ethanolamine-phosphate cytidylyltransferase: PCYT2.
CMP-2-aminoethylphosphonate <=> Diacylglyceryl-2-aminoethylphosphonate. CMP-2-aminoethylphosphonate + 1,2-Diacyl-sn-glycerol <=> CMP + Diacylglyceryl-2-aminoethylphosphonate (R04920, EC 2.7.8.1). Catalysed by ethanolaminephosphotransferase: SELENOI, 104396912; choline/ethanolamine phosphotransferase: CEPT1.
trans-3-Hydroxy-L-proline <=> 1-Pyrroline-2-carboxylate. trans-3-Hydroxy-L-proline <=> 1-Pyrroline-2-carboxylate + H2O (R04374, EC 4.2.1.77). Catalysed by trans-L-3-hydroxyproline dehydratase: L3HYPDH (104392897).
O-1-Alk-1-enyl-2-acyl-sn-glycero-3-phosphoethanolamine <=> 1-Alkyl-2-acylglycerophosphoethanolamine. 1-Alkyl-2-acylglycerophosphoethanolamine + 2 Ferrocytochrome b5 + Oxygen + 2 H+ <=> O-1-Alk-1-enyl-2-acyl-sn-glycero-3-phosphoethanolamine + 2 Ferricytochrome b5 + 2 H2O (R04571, EC 1.14.19.77). Catalysed by plasmanylethanolamine desaturase: PEDS1 (104389641).
O-1-Alk-1-enyl-2-acyl-sn-glycero-3-phosphoethanolamine <=> 1-Alkenyl-2-acylglycerol. O-1-Alk-1-enyl-2-acyl-sn-glycero-3-phosphoethanolamine + CMP <=> 1-Alkenyl-2-acylglycerol + CDP-ethanolamine (R07384, EC 2.7.8.1). Catalysed by ethanolaminephosphotransferase: SELENOI, 104396912; choline/ethanolamine phosphotransferase: CEPT1.
O-1-Alk-1-enyl-2-acyl-sn-glycero-3-phosphoethanolamine <=> 2-Acyl-1-(1-alkenyl)-sn-glycero-3-phosphate. O-1-Alk-1-enyl-2-acyl-sn-glycero-3-phosphoethanolamine + H2O <=> 2-Acyl-1-(1-alkenyl)-sn-glycero-3-phosphate + Ethanolamine (R07385, EC 3.1.4.4). Catalysed by phospholipase D1/2: PLD1; phospholipase D3/4: PLD4.
Phosphatidylinositol-3,4,5-trisphosphate <=> 1-Phosphatidyl-D-myo-inositol 4,5-bisphosphate. Phosphatidylinositol-3,4,5-trisphosphate + H2O <=> 1-Phosphatidyl-D-myo-inositol 4,5-bisphosphate + Orthophosphate (R04513, EC 3.1.3.67). Catalysed by phosphatidylinositol-3,4,5-trisphosphate 3-phosphatase and dual-specificity protein phosphatase PTEN: PTEN.
Phosphatidylinositol-3,4,5-trisphosphate <=> 1-Phosphatidyl-D-myo-inositol 4,5-bisphosphate. ATP + 1-Phosphatidyl-D-myo-inositol 4,5-bisphosphate <=> ADP + Phosphatidylinositol-3,4,5-trisphosphate (R04545, EC 2.7.1.153). Catalysed by phosphatidylinositol-4,5-bisphosphate 3-kinase catalytic subunit alpha/beta/delta: PIK3CA (104390114), PIK3CB (104395385), PIK3CD (104395456); phosphatidylinositol-4,5-bisphosphate 3-kinase catalytic subunit gamma: PIK3CG (104394271).

This pathway is Metabolic pathways - Chaetura pelagica (chimney swift).
KEGG pathway cpea01100
